Vitamin B6 metabolism in Homo sapiens
Subsystem of blankName (saracardoso/Metabolic_Models), a genome-scale metabolic model of Homo sapiens. It holds 11 reactions and 8 genes.

reaction | equation | compartment | EC | gene rule | PMID
MAR04064 | H2O + pyridoxal-phosphate => Pi + pyridoxal | cytosol | 3.1.3.74 | SH3BP1 or ENSG00000100101 or PHOSPHO2 or KLHL23 or PDXP | 1322411, 14522954 Closed in the default model.
MAR04065 | ATP + pyridoxal => ADP + H+ + pyridoxal-phosphate | cytosol | 2.7.1.35 | PDXK | 6088736
MAR04071 | H2O2 + pyridoxal => O2 + pyridoxine | cytosol | 1.1.3.12, 1.4.3.5 | PNPO | 6088736, 9601034 Closed in the default model.
MAR04066 | ATP + pyridoxine => ADP + H+ + pyridoxine-phosphate | cytosol | 2.7.1.35 | PDXK | 6088736
MAR04067 | O2 + pyridoxine-phosphate => H2O2 + pyridoxal-phosphate | cytosol | 1.4.3.5 | PNPO | 6088736, 9601034
MAR08725 | H2O + pyridoxine-phosphate => Pi + pyridoxine | cytosol | 3.1.3.74 | PHOSPHO2 or PDXP | - Closed in the default model.
MAR08102 | H2O + O2 + pyridoxal => 4-pyridoxate + H2O2 | cytosol | 1.2.3.1 | AOX1 | -
MAR04068 | ATP + pyridoxamine => ADP + H+ + pyridoxamine-phosphate | cytosol | 2.7.1.35 | PDXK | 6088736
MAR04069 | H2O + O2 + pyridoxamine-phosphate => H+ + H2O2 + NH3 + pyridoxal-phosphate | cytosol | 1.4.3.5 | PNPO | 6088736, 9601034
MAR08724 | H2O + pyridoxamine-phosphate => Pi + pyridoxamine | cytosol | 3.1.3.74 | PHOSPHO2 or PDXP | -
MAR04070 | H2O + O2 + pyridoxamine => H+ + H2O2 + NH3 + pyridoxal | cytosol | 1.4.3.5 | PNPO | 6088736, 9601034 Closed in the default model.